TRANSPORT, NUCLEAR in an organism or community that the file does not name
Subsystem of AUG25_reduced_model_CF_ZeLa_P6_Bio17 (LewisLabUCSD/iCHO3K), a genome-scale metabolic model of an organism or community that the file does not name. It holds 32 reactions and 2 genes.

reaction | equation | compartment | EC | gene rule | PMID
ATPtn: ATP diffusion in nucleus | atp c10h12n5o13p3 [cytosol] <=> atp c10h12n5o13p3 [nucleus] | several | - | - | -
CMPACNAtn: CMP-Sia nuclear export | cmp-n-acetylneuraminate [nucleus] => cmp-n-acetylneuraminate [cytosol] | several | - | - | -
CTPtn: CTP diffusion in nucleus | ctp c9h12n3o14p3 [cytosol] <=> ctp c9h12n3o14p3 [nucleus] | several | - | - | -
DATPtn: dATP diffusion in nucleus | datp c10h12n5o12p3 [cytosol] <=> datp c10h12n5o12p3 [nucleus] | several | - | - | -
DCTPtn: dCTP diffusion in nucleus | dctp c9h12n3o13p3 [cytosol] <=> dctp c9h12n3o13p3 [nucleus] | several | - | - | -
DGTPtn: dGTP diffusion in nucleus | dgtp c10h12n5o13p3 [cytosol] <=> dgtp c10h12n5o13p3 [nucleus] | several | - | - | -
DIDPtn: dIDP nuclear transport | didp; 2'-deoxyinosine-5'-diphosphate(3-) [cytosol] <=> didp; 2'-deoxyinosine-5'-diphosphate(3-) [nucleus] | several | - | - | -
DITPtn: dITP nuclear transport | ditp(4-) [cytosol] <=> ditp(4-) [nucleus] | several | - | - | -
DTDPtn: dTDP nuclear transport | dtdp c10h13n2o11p2 [cytosol] <=> dtdp c10h13n2o11p2 [nucleus] | several | - | - | -
DUDPtn: dUDP nuclear transport | dudp c9h11n2o11p2 [cytosol] <=> dudp c9h11n2o11p2 [nucleus] | several | - | - | -
DUMPtn: dUMP nuclear transport | dump c9h11n2o8p [cytosol] <=> dump c9h11n2o8p [nucleus] | several | - | - | -
FORtrn: Formate transport, nuclear | formate [cytosol] <=> formate [nucleus] | several | - | - | -
GTPtn: GTP diffusion in nucleus | gtp c10h12n5o14p3 [cytosol] <=> gtp c10h12n5o14p3 [nucleus] | several | - | - | -
H2Otn: H2O transport, nuclear | h2o [nucleus] <=> h2o [cytosol] | several | - | - | -
HMR_2585: Prostaglandin-Endoperoxide Synthase | proton + o2 + nicotinamide adenine dinucleotide phosphate - reduced + 5,8,11,14,17-eicosapentenoic acid => h2o + nicotinamide adenine dinucleotide phosphate + 18r-hepe | cytosol | - | Ptgs2 or Ptgs1 | -
IDPtn: IDP nuclear transport | idp c10h11n4o11p2 [cytosol] <=> idp c10h11n4o11p2 [nucleus] | several | - | - | -
ITPtn: ITP nuclear transport | itp c10h11n4o14p3 [cytosol] <=> itp c10h11n4o14p3 [nucleus] | several | - | - | -
MI13456Ptn: inositol 1,3,4,5,6-pentakisphosphate nuclear transport (diffusion) | myo-inositol 1,3,4,5,6-pentakisphosphate(10-) [cytosol] <=> myo-inositol 1,3,4,5,6-pentakisphosphate(10-) [nucleus] | several | - | - | -
MINOHPtn: inositol hexakisphosphate nuclear transport (diffusion) | Phytic acid [cytosol] <=> Phytic acid [nucleus] | several | - | - | -
NADtn: NAD transport, nuclear through pores | nicotinamide adenine dinucleotide [nucleus] <=> nicotinamide adenine dinucleotide [cytosol] | several | - | - | -
NMNtn: NMN transport, nuclear through pore | nmn c11h14n2o8p [cytosol] <=> nmn c11h14n2o8p [nucleus] | several | - | - | -
PItn: phosphate transport, nuclear | phosphate [nucleus] <=> phosphate [cytosol] | several | - | - | -
PPPItn: Inorganic triphosphate transport through nuclear pore | inorganic triphosphate [cytosol] <=> triphosphate(4-) [nucleus] | several | - | - | -
SameRxns099 | sulfate [nucleus] <=> sulfate [cytosol] | several | - | - | -
SameRxns107 | h2o + amp c10h12n5o7p => phosphate + adenosine | nucleus | - | - | -
SameRxns163 | nicotinamide adenine dinucleotide phosphate - reduced [cytosol] => nadph(-4) [nucleus] | several | - | - | -
SameRxns164 | nadp(-3) [nucleus] => nicotinamide adenine dinucleotide phosphate [cytosol] | several | - | - | -
r1459: Transport reaction | diphosphate [cytosol] <=> diphosphate [nucleus] | several | - | - | -
PAPS: Transport of PAPS, nuclear | 3'-phosphoadenosine 5'-phosphosulfate; (2r,3s,4r,5r)-5-(6-amino-9h-purin-9-yl)-4-hydroxy-2-({[(sulfonatooxy)phosphinato]oxy}methyl)oxolan-3-yl phosphate [lysosome] <=> 3'-phosphoadenosine 5'-phosphosulfate; (2r,3s,4r,5r)-5-(6-amino-9h-purin-9-yl)-4-hydroxy-2-({[(sulfonatooxy)phosphinato]oxy}methyl)oxolan-3-yl phosphate [nucleus] | several | - | - | -
HMR_8639 | DNA [cytosol] <=> DNA [nucleus] | several | - | - | -
HMR_9673 | tetrahydrobiopterin [nucleus] <=> tetrahydrobiopterin [cytosol] | several | - | - | -
GD1Atn: Transport of Gd1A | n-acetylneuraminosyl-d-galactosyl-n-acetyl-d-galactosaminyl-(n-acetylneuraminosyl)-d-galactosyl-d-glucosylceramide dianion [cytosol] => n-acetylneuraminosyl-d-galactosyl-n-acetyl-d-galactosaminyl-(n-acetylneuraminosyl)-d-galactosyl-d-glucosylceramide dianion [nucleus] | several | - | - | -

Genes: Ptgs2, Ptgs1